One subsystem of AGORA 1.03 Escherichia coli str. K-12 substr. MG1655, a genome-scale metabolic model of Escherichia coli str. K-12 substr. MG1655: 222 reactions and 106 genes.

reaction | equation | compartment | EC | gene rule | PMID
Demand for ATP, Cytosolic | ATP + H2O => ADP + H+ + phosphate | cytosol | - | - | -
exchange reaction for Pyridoxamine | Pyridoxamine <=> | extracellular space | - | 511145.12.peg.1691 or 511145.12.peg.2497 | -
exchange reaction for Pyridoxal | Pyridoxal <=> | extracellular space | - | 511145.12.peg.1691 or 511145.12.peg.2497 | -
exchange reaction for Pyridoxine | Pyridoxine <=> | extracellular space | - | 511145.12.peg.1691 or 511145.12.peg.2497 | -
DNA replication | => DNA replication | cytosol | - | 511145.12.peg.1142 and 511145.12.peg.1323 and 511145.12.peg.191 and 511145.12.peg.2320 and 511145.12.peg.2505 and 511145.12.peg.3113 and 511145.12.peg.3122 and 511145.12.peg.3160 and 511145.12.peg.3823 and 511145.12.peg.3825 and 511145.12.peg.3826 and 511145.12.peg.3929 and 511145.12.peg.4054 and 511145.12.peg.4180 and 511145.12.peg.490 and 511145.12.peg.671 | -
Protein biosynthesis | => Protein biosynthesis | cytosol | - | (511145.12.peg.1132 and 511145.12.peg.1708 and 511145.12.peg.174 and 511145.12.peg.1784 and 511145.12.peg.1785 and 511145.12.peg.1786 and 511145.12.peg.1787 and 511145.12.peg.1789 and 511145.12.peg.1945 and 511145.12.peg.195 and 511145.12.peg.1956 and 511145.12.peg.20 and 511145.12.peg.202 and 511145.12.peg.2191 and 511145.12.peg.23 and 511145.12.peg.2495 and 511145.12.peg.2613 and 511145.12.peg.2704 and 511145.12.peg.2707 and 511145.12.peg.2787 and 511145.12.peg.2983 and 511145.12.peg.300 and 511145.12.peg.301 and 511145.12.peg.3159 and 511145.12.peg.3260 and 511145.12.peg.3279 and 511145.12.peg.3280 and 511145.12.peg.3327 and 511145.12.peg.3328 and 511145.12.peg.3381 and 511145.12.peg.3387 and 511145.12.peg.3389 and 511145.12.peg.3390 and 511145.12.peg.3391 and 511145.12.peg.3392 and 511145.12.peg.3394 and 511145.12.peg.3395 and 511145.12.peg.3396 and 511145.12.peg.3397 and 511145.12.peg.3398 and 511145.12.peg.3399 and 511145.12.peg.3400 and 511145.12.peg.3401 and 511145.12.peg.3402 and 511145.12.peg.3403 and 511145.12.peg.3404 and 511145.12.peg.3405 and 511145.12.peg.3406 and 511145.12.peg.3407 and 511145.12.peg.3408 and 511145.12.peg.3409 and 511145.12.peg.3410 and 511145.12.peg.3411 and 511145.12.peg.3412 and 511145.12.peg.3413 and 511145.12.peg.3414 and 511145.12.peg.3434 and 511145.12.peg.3435 and 511145.12.peg.3477 and 511145.12.peg.3673 and 511145.12.peg.3674 and 511145.12.peg.3756 and 511145.12.peg.3757 and 511145.12.peg.3827 and 511145.12.peg.4055 and 511145.12.peg.4097 and 511145.12.peg.4098 and 511145.12.peg.4099 and 511145.12.peg.4261 and 511145.12.peg.4332 and 511145.12.peg.4334 and 511145.12.peg.4335 and 511145.12.peg.4388 and 511145.12.peg.547 and 511145.12.peg.673 and 511145.12.peg.923 and 511145.12.peg.963) or (511145.12.peg.1132 and 511145.12.peg.1708 and 511145.12.peg.174 and 511145.12.peg.1784 and 511145.12.peg.1785 and 511145.12.peg.1786 and 511145.12.peg.1787 and 511145.12.peg.1789 and 511145.12.peg.1945 and 511145.12.peg.195 and 511145.12.peg.1956 and 511145.12.peg.20 and 511145.12.peg.202 and 511145.12.peg.2191 and 511145.12.peg.23 and 511145.12.peg.2495 and 511145.12.peg.2613 and 511145.12.peg.2704 and 511145.12.peg.2707 and 511145.12.peg.2787 and 511145.12.peg.2983 and 511145.12.peg.3159 and 511145.12.peg.3260 and 511145.12.peg.3279 and 511145.12.peg.3280 and 511145.12.peg.3327 and 511145.12.peg.3328 and 511145.12.peg.3381 and 511145.12.peg.3387 and 511145.12.peg.3389 and 511145.12.peg.3390 and 511145.12.peg.3391 and 511145.12.peg.3392 and 511145.12.peg.3394 and 511145.12.peg.3395 and 511145.12.peg.3396 and 511145.12.peg.3397 and 511145.12.peg.3398 and 511145.12.peg.3399 and 511145.12.peg.3400 and 511145.12.peg.3401 and 511145.12.peg.3402 and 511145.12.peg.3403 and 511145.12.peg.3404 and 511145.12.peg.3405 and 511145.12.peg.3406 and 511145.12.peg.3407 and 511145.12.peg.3408 and 511145.12.peg.3409 and 511145.12.peg.3410 and 511145.12.peg.3411 and 511145.12.peg.3412 and 511145.12.peg.3413 and 511145.12.peg.3414 and 511145.12.peg.3434 and 511145.12.peg.3435 and 511145.12.peg.3477 and 511145.12.peg.3673 and 511145.12.peg.3674 and 511145.12.peg.3756 and 511145.12.peg.3757 and 511145.12.peg.3827 and 511145.12.peg.4055 and 511145.12.peg.4097 and 511145.12.peg.4098 and 511145.12.peg.4099 and 511145.12.peg.4332 and 511145.12.peg.4334 and 511145.12.peg.4335 and 511145.12.peg.4388 and 511145.12.peg.547 and 511145.12.peg.673 and 511145.12.peg.923 and 511145.12.peg.963) or (511145.12.peg.1132 and 511145.12.peg.1708 and 511145.12.peg.174 and 511145.12.peg.1784 and 511145.12.peg.1785 and 511145.12.peg.1786 and 511145.12.peg.1787 and 511145.12.peg.1789 and 511145.12.peg.1945 and 511145.12.peg.195 and 511145.12.peg.1956 and 511145.12.peg.20 and 511145.12.peg.202 and 511145.12.peg.2191 and 511145.12.peg.23 and 511145.12.peg.2495 and 511145.12.peg.2613 and 511145.12.peg.2704 and 511145.12.peg.2707 and 511145.12.peg.2787 and 511145.12.peg.3159 and 511145.12.peg.3260 and 511145.12.peg.3279 and 511145.12.peg.3280 and 511145.12.peg.3327 and 511145.12.peg.3328 and 511145.12.peg.3381 and 511145.12.peg.3387 and 511145.12.peg.3389 and 511145.12.peg.3390 and 511145.12.peg.3391 and 511145.12.peg.3392 and 511145.12.peg.3394 and 511145.12.peg.3395 and 511145.12.peg.3396 and 511145.12.peg.3397 and 511145.12.peg.3398 and 511145.12.peg.3399 and 511145.12.peg.3400 and 511145.12.peg.3401 and 511145.12.peg.3402 and 511145.12.peg.3403 and 511145.12.peg.3404 and 511145.12.peg.3405 and 511145.12.peg.3406 and 511145.12.peg.3407 and 511145.12.peg.3408 and 511145.12.peg.3409 and 511145.12.peg.3410 and 511145.12.peg.3411 and 511145.12.peg.3412 and 511145.12.peg.3413 and 511145.12.peg.3414 and 511145.12.peg.3434 and 511145.12.peg.3435 and 511145.12.peg.3477 and 511145.12.peg.3673 and 511145.12.peg.3674 and 511145.12.peg.3756 and 511145.12.peg.3757 and 511145.12.peg.3827 and 511145.12.peg.4055 and 511145.12.peg.4097 and 511145.12.peg.4098 and 511145.12.peg.4099 and 511145.12.peg.4261 and 511145.12.peg.4332 and 511145.12.peg.4334 and 511145.12.peg.4335 and 511145.12.peg.4388 and 511145.12.peg.547 and 511145.12.peg.673 and 511145.12.peg.923 and 511145.12.peg.963) | -
RNA transcription | => RNA transcription | cytosol | - | 511145.12.peg.2420 and 511145.12.peg.2669 and 511145.12.peg.2705 and 511145.12.peg.3149 and 511145.12.peg.3162 and 511145.12.peg.3264 and 511145.12.peg.3388 and 511145.12.peg.3725 and 511145.12.peg.3828 and 511145.12.peg.4100 and 511145.12.peg.4101 | -
Boundary reactions, cytosol, leaves the system: 4-Hydroxy-benzyl alcohol; 5-deoxyribose; S-Adenosyl-4-methylthio-2-oxobutanoate; Hydroquinone; Biotin; cardiolipin (tetratetradecanoyl, n-C14:0); cardiolipin (tetrahexadecanoyl, n-C16:0); cardiolipin (tetraoctadecanoyl, n-C18:0); cardiolipin (14-methyl-pentadecanoyl, iso-C16); 5-Deoxyadenosine; KDO(2)-lipid IV(A) with laurate.
Boundary reactions, cytosol, both ways: 4,5-dihydroxy-2,3-pentanedione; Produced biomass; Sulfur.
Boundary reactions, extracellular space, both ways: (S)-propane-1,2-diol; 1,5-Diaminopentane; 2-Dehydro-3-deoxy-D-gluconate; 3-(3-hydroxy-phenyl)propionate; 4-Aminobutanoate; 4-hydroxybenzoate; (4-hydroxyphenyl)acetaldehyde; 7-Dehydrochenodeoxycholate; 3alpha,12alpha-Dihydroxy-7-oxo-5beta-cholanate; chenodeoxycholate; L-cysteate(1-); acetate; acetoacetate; acetaldehyde; N-acetyl-D-galactosamine; N-acetyl-D-glucosamine; N-acetylneuraminate; Adenosine; Adenosylcobalamin; 2-Oxoglutarate; D-alanine; L-alanine; L-alanyl-L-aspartate; L-alanyl-L-glutamine; L-alanyl-L-glutamate; L-alanylglycine; L-alanyl-L-histidine; L-alanyl-L-leucine; L-alanyl-L-threonine; Allantoin; L-arabinose; Arbutin; L-argininium(1+); L-asparagine; arsenite; arsenate; L-aspartate(1-); Biotin; butyrate; butanesulfonate; calcium(2+); Cob(I)alamin; Cob(II)alamin; Cadmium; L-cysteinylglycine; Choline; Cholate; trans-Cinnamate; Citrate; Chloride; carbon dioxide; Co2+; L-Carnitine; cytosine; crotonobetaine; Cu2+; Cyanate; L-cysteine; Cytidine; 2-deoxyadenosine; Deoxycytidine; laurate; Deoxyguanosine; 2,3-dihydroxicinnamic acid; 3-(2,3-Dihydroxyphenyl)propanoate; Deoxyinosine; Dimethyl sulfide; Dimethyl sulfoxide; 2-deoxy-D-ribose; Deoxyuridine; etha; ethanesulfonate; ethanol; Fe2+; Fe3+; Ferrichrome; Formate; D-Fructose; L-Fucose 1-phosphate; L-fucose; Fumarate; D-Glucose 6-phosphate; D-Galactose; D-Galactarate; D-Galactonate; galactitol; D-Galacturonate; gamma-butyrobetaine; glycolaldehyde; D-glucose; D-gluconate; D-glucarate(2-); D-glucuronate; L-glutamine; L-glutamate(1-); Glycine; Glycyl-L-asparagine; Glycyl-L-aspartate; glycine betaine; Glycerol; Glycerol 3-phosphate; glycolate; Gly-Cys; Glycyl-L-glutamine; Glycyl-L-glutamate; Glycylleucine; Glycyl-L-methionine; Glycylphenylalanine; Glycylproline; Glycyl-L-tyrosine; Guanosine; proton; Hydrogen; Water; Hydrogen sulfide; Hexadecanoate (n-C16:0); hexanesulfonate; Hg2+; L-histidine; Hypoxanthine; L-Idonate; L-isoleucine; Indole; Inosine; Isethionic acid; potassium; (R)-lactate; (S)-lactate; Lactose; L-leucine; L-lysinium(1+); (S)-malate(2-); Maltose; Maltohexaose; maltotriose; D-Mannose; D-Mannose 6-phosphate; mannotriose (beta-1,4); Melibiose; D-Methionine; L-methionine; L-methionyl-L-alanine; L-methionine-R-sulfoxide; L-Methionine Sulfoxide; magnesium; Mn2+; D-Mannitol; 3-(n-Morpholino)Propanesulfonic Acid; methanesulfonate; Sodium.
Boundary reactions, extracellular space, both ways: Nicotinate; Ammonium; NMN; Nitrite; Nitrate; O2; octadecanoate (n-C18:0); Ornithine; phenylacetate; Lead; L-phenylalanine; hydrogenphosphate; (R)-Pantothenate; propionate; Diphosphate; Phenylpropanoate; L-proline; Putrescine; D-ribose; L-Rhamnose; Salicin; D-glucitol; selenate; selenite; D-serine; L-serine; sulfate; Spermidine; Succinate; Sucrose; sulfoacetate; Taurine; Thiamin; L-threonine; Thymidine; trimethylamine; Trimethylamine N-oxide; Trehalose; L-tryptophan; thiosulfate(2-); tetradecanoate (n-C14:0); tyraminium; L-tyrosine; uracil; Urea; Uridine; L-valine; Xanthine; xanthosine; aldehydo-D-xylose; Zinc.

Subsystem: Exchange/demand reaction